One subsystem of 763034.3 (emmamglass/ProbioticsAndWomensHealth), a genome-scale metabolic model of Bacteroides fluxus YIT 12057: 8 reactions and 15 genes.
The model file names no subsystems; reactions are grouped by the subsystem or pathway that their identifiers have in BiGG, VMH, KEGG or MetaCyc, so a group may be only a fragment of its pathway.
The model names genes by KEGG entries, such as aalg:AREALGSMS7_02917. These are probably homologs, not this organism's own genes.

1. 3-oxo-5,6-dehydrosuberyl-CoA thiolase, EC 2.3.1.16
   (5Z)-7-carboxy-3-oxohept-5-enoyl-CoA + CoA ⇌ 5-Carboxy-2-pentenoyl-CoA + Acetyl-CoA  (cytosol)
   Genes: aalg:AREALGSMS7_02917

2. 2-(1,2-Epoxy-1,2-Dihydrophenyl)Acetyl-Coa Isomerase, EC 5.3.3.18
   2-Oxepin-2(3H)-ylideneacetyl-CoA → 2-(1,2-Epoxy-1,2-dihydrophenyl)acetyl-CoA  (cytosol)
   Genes: aalg:AREALGSMS7_02917

3. Phenylalanine Transaminase, EC 2.6.1.1, 2.6.1.5, 2.6.1.57
   Phenylpyruvate + L-Glutamate ⇌ L-Phenylalanine + 2-Oxoglutarate  (cytosol)
   Genes: tta:Theth_1270 or bhl:Bache_2087 or bfr:BF0595 or bhl:Bache_2986

4. Caffeoyl-CoA O-methyltransferase, EC 2.1.1.104
   Caffeoyl-CoA + S-Adenosyl-L-methionine ⇌ Feruloyl-CoA + S-Adenosyl-homocysteine + H+  (cytosol)
   Genes: bhl:Bache_0879

5. 2-phenylacetamide amidohydrolase, EC 3.5.1.4
   2-Phenylacetamide + H2O + H+ ⇌ NH3 + PACT  (cytosol)
   Genes: lagg:B0E33_10030

6. Phenylacetate-Coa Ligase, EC 6.2.1.30
   PACT + ATP + CoA → Phenylacetyl-CoA + PPi + AMP + 2 H+  (cytosol)
   Genes: bhf:C3V43_03875 or dba:Dbac_1405 or dalk:DSCA_28400 or pgn:PGN_0228 or bun:Bun01g_22160

7. Phenylacetyl-Coa:Oxygen Oxidoreductase (1,2-Epoxidizing), EC 1.14.13.149
   NADPH + O2 + H+ + Phenylacetyl-CoA → H2O + NADP + 2-(1,2-Epoxy-1,2-dihydrophenyl)acetyl-CoA  (cytosol)
   Genes: rti:DC20_18155

8. R09840, EC 3.1.2.-
   H2O + Phenylacetyl-CoA → 2-phenylacetate + CoA + H+  (cytosol)
   Genes: fsy:FsymDg_2907 or bcel:BcellWH2_02507

Genes: aalg:AREALGSMS7_02917, bhf:C3V43_03875, dba:Dbac_1405, dalk:DSCA_28400, pgn:PGN_0228, bun:Bun01g_22160, tta:Theth_1270, bhl:Bache_2087, bfr:BF0595, bhl:Bache_2986, bhl:Bache_0879, lagg:B0E33_10030, rti:DC20_18155, fsy:FsymDg_2907, bcel:BcellWH2_02507

Subsystem: Phenylalanine metabolism